One subsystem of BiGGr 562_48222, a genome-scale metabolic model of Escherichia coli (genome 562.48222): 26 reactions and 21 genes.
The model file names no subsystems; reactions are grouped by the subsystem or pathway that their identifiers have in BiGG, VMH, KEGG or MetaCyc, so a group may be only a fragment of its pathway.

1. dihydroorotase, EC 3.5.2.3
   (S)-dihydroorotate + H2O ⇌ N-carbamoyl-L-aspartate(2-) + hydron  (cytosol)
   Genes: KNGDIPHN_02829

2. orotidine-5'-phosphate decarboxylase, EC 4.1.1.23
   hydron + orotidine 5'-phosphate(3-) → CO2 + uridine 5'-monophosphate(2-)  (cytosol)
   Genes: KNGDIPHN_02464

3. GMP reductase, EC 1.7.1.7
   guanosine 5'-monophosphate(2-) + 2 hydron + NADPH(4-) → IMP(2-) + NADP(3-) + ammonium  (cytosol)
   Genes: KNGDIPHN_03886

4. IMP cyclohydrolase, EC 2.1.2.3, 3.5.4.10
   H2O + IMP(2-) ⇌ 5-formamido-1-(5-phospho-D-ribosyl)imidazole-4-carboxamide(2-)  (cytosol)
   Genes: KNGDIPHN_04487

5. phosphoribosylaminoimidazolecarboxamide formyltransferase, EC 2.1.2.3
   (6R)-10-formyltetrahydrofolate(2-) + 5-amino-1-(5-phospho-D-ribosyl)imidazole-4-carboxamide(2-) ⇌ 5-formamido-1-(5-phospho-D-ribosyl)imidazole-4-carboxamide(2-) + (6S)-5,6,7,8-tetrahydrofolate(2-)  (cytosol)
   Genes: KNGDIPHN_04487

6. phosphoribosylglycinamide formyltransferase, EC 2.1.2.2
   (6R)-10-formyltetrahydrofolate(2-) + N(1)-(5-phospho-beta-D-ribosyl)glycinamide(1-) ⇌ N(2)-formyl-N(1)-(5-phospho-beta-D-ribosyl)glycinamide(2-) + hydron + (6S)-5,6,7,8-tetrahydrofolate(2-)  (cytosol)
   Genes: KNGDIPHN_01307

7. phosphoribosylformylglycinamidine synthase, EC 6.3.5.3
   ATP(4-) + N(2)-formyl-N(1)-(5-phospho-beta-D-ribosyl)glycinamide(2-) + L-glutamine + H2O → ADP(3-) + 2-formamido-N(1)-(5-O-phosphonato-beta-D-ribosyl)acetamidine + L-glutamate(1-) + hydron + phosphate  (cytosol)
   Genes: KNGDIPHN_01252

8. phosphoribosylglycinamide synthase, EC 6.3.4.13
   ATP(4-) + glycine + 5-phospho-beta-D-ribosylaminium(1-) ⇌ ADP(3-) + N(1)-(5-phospho-beta-D-ribosyl)glycinamide(1-) + hydron + phosphate  (cytosol)
   Genes: KNGDIPHN_04488

9. GAR transformylase-T, EC 2.1.2, 2.1.2.-
   ATP(4-) + formate + N(1)-(5-phospho-beta-D-ribosyl)glycinamide(1-) → ADP(3-) + N(2)-formyl-N(1)-(5-phospho-beta-D-ribosyl)glycinamide(2-) + hydron + phosphate  (cytosol)
   Genes: KNGDIPHN_02025

10. IMP dehydrogenase, EC 1.1.1.205
   H2O + IMP(2-) + NAD(1-) → hydron + NADH(2-) + 5'-xanthylate(2-)  (cytosol)
   Genes: KNGDIPHN_01298

11. GMP synthase, EC 6.3.5.2
   ATP(4-) + L-glutamine + H2O + 5'-xanthylate(2-) → adenosine 5'-monophosphate(2-) + L-glutamate(1-) + guanosine 5'-monophosphate(2-) + 2 hydron + diphosphate(3-)  (cytosol)
   Genes: KNGDIPHN_01299

12. adenylsuccinate lyase, EC 4.3.2.2
   N(6)-(1,2-dicarboxylatoethyl)-AMP(4-) ⇌ adenosine 5'-monophosphate(2-) + fumarate(2-)  (cytosol)
   Genes: KNGDIPHN_02761

13. adenylosuccinate lyase, EC 4.3.2.2
   SAICAR(4-) ⇌ 5-amino-1-(5-phospho-D-ribosyl)imidazole-4-carboxamide(2-) + fumarate(2-)  (cytosol)
   Genes: KNGDIPHN_02761

14. Fumarate dependent DHORD, EC 1.3.98.1
   (S)-dihydroorotate + fumarate(2-) → orotate + succinate(2-)  (cytosol)

15. orotate phosphoribosyltransferase, EC 2.4.2.10
   orotidine 5'-phosphate(3-) + diphosphate(3-) ⇌ orotate + 5-O-phosphonato-alpha-D-ribofuranosyl diphosphate(5-)  (cytosol)
   Genes: KNGDIPHN_00070

16. glutamine phosphoribosyldiphosphate amidotransferase, EC 2.4.2.14
   L-glutamine + H2O + 5-O-phosphonato-alpha-D-ribofuranosyl diphosphate(5-) → L-glutamate(1-) + diphosphate(3-) + 5-phospho-beta-D-ribosylaminium(1-)  (cytosol)
   Genes: KNGDIPHN_01465

17. GMP synthase, EC 6.3.5.2
   ATP(4-) + ammonium + 5'-xanthylate(2-) → adenosine 5'-monophosphate(2-) + guanosine 5'-monophosphate(2-) + 2 hydron + diphosphate(3-)  (cytosol)
   Genes: KNGDIPHN_01299

18. adenylosuccinate synthase, EC 6.3.4.4
   L-aspartate(1-) + GTP(4-) + IMP(2-) → N(6)-(1,2-dicarboxylatoethyl)-AMP(4-) + GDP(3-) + 2 hydron + phosphate  (cytosol)
   Genes: KNGDIPHN_04276

19. dihydroorotic acid (menaquinone-8)
   (S)-dihydroorotate + menaquinone-8 → menaquinol-8 + orotate  (cytosol)
   Genes: KNGDIPHN_02930

20. phosphoribosylaminoimidazole carboxylase (mutase rxn), EC 5.4.99.18
   5-amino-1-(5-phosphonato-D-ribosyl)imidazole-4-carboxylate ⇌ 5-carboxylatoamino-1-(5-O-phosphonato-D-ribosyl)imidazole(3-)  (cytosol)
   Genes: KNGDIPHN_03463

21. dihydoorotic acid dehydrogenase (quinone8)
   (S)-dihydroorotate + ubiquinone-8 → orotate + ubiquinol-8  (cytosol)
   Genes: KNGDIPHN_02930

22. CTP synthase (glutamine), EC 6.3.4.2
   ATP(4-) + L-glutamine + H2O + UTP(4-) → ADP(3-) + CTP(4-) + L-glutamate(1-) + 2 hydron + phosphate  (cytosol)
   Genes: KNGDIPHN_01065

23. phosphoribosylaminoimidazolesuccinocarboxamide synthase, EC 6.3.2.6
   5-amino-1-(5-phosphonato-D-ribosyl)imidazole-4-carboxylate + L-aspartate(1-) + ATP(4-) → SAICAR(4-) + ADP(3-) + hydron + phosphate  (cytosol)
   Genes: KNGDIPHN_01320

24. yUMP synthetase
   D-ribofuranose 5-phosphate(2-) + uracil ⇌ H2O + pseudouridine 5'-phosphate(2-)  (cytosol)
   Genes: KNGDIPHN_01610

25. pseudouridine kinase
   ATP(4-) + pseudouridine → ADP(3-) + hydron + pseudouridine 5'-phosphate(2-)  (cytosol)
   Genes: KNGDIPHN_01609

26. Purine Nucleoside Phorphoramidase
   N(epsilon)-(5'-guanylyl)-N(alpha)-acetyl-L-lysine methyl ester(1-) + H2O → guanosine 5'-monophosphate(2-) + N(alpha)-acetyl-L-lysine methyl ester(1+)  (cytosol)
   Genes: KNGDIPHN_02789

Subsystem: Purine and Pyrimidine Biosynthesis